# Cardiolipin Biosynthesis CL(18:1(9Z)/20:4(5Z,8Z,11Z,14Z)/20:4(5Z,8Z,11Z,14Z)/18:2(9Z,11Z)) (SMP0215665)

Organism: Homo sapiens
Category: Metabolite Pathway / Metabolic

## Reactions among these elements
1. Dihydroxyacetone phosphate + NADH => Glycerol 3-phosphate + NAD; enzyme: Glycerol-3-phosphate dehydrogenase [NAD(+)], cytoplasmic (GPD1)
2. Oleoyl-CoA + Glycerol 3-phosphate => Coenzyme A + LysoPA(18:1(9Z)/0:0); enzyme: Glycerol-3-phosphate acyltransferase (GPAM), glycerol-3-phosphate acyltransferase
3. LysoPA(18:1(9Z)/0:0) + Arachidonyl-CoA => PA(18:1(9Z)/20:4(5Z,8Z,11Z,14Z)) + Coenzyme A; enzyme: 1-Acyl-sn-glycerol-3-phosphate acyltransferase epsilon (AGPAT5)
4. Cytidine triphosphate + PA(18:1(9Z)/20:4(5Z,8Z,11Z,14Z)) => Pyrophosphate + CDP-DG(18:1(9Z)/20:4(5Z,8Z,11Z,14Z)); enzyme: Phosphatidate cytidylyltransferase 2 (CDS2)
5. CDP-DG(18:1(9Z)/20:4(5Z,8Z,11Z,14Z)) + Glycerol 3-phosphate => PGP(18:1(9Z)/20:4(5Z,8Z,11Z,14Z)) + Cytidine monophosphate; enzyme: CDP-diacylglycerol--glycerol-3-phosphate 3-phosphatidyltransferase, mitochondrial (PGS1)

## Proteins
Glycerol-3-phosphate dehydrogenase [NAD(+)], cytoplasmic (GPD1, P21695); 1-Acyl-sn-glycerol-3-phosphate acyltransferase epsilon (AGPAT5, Q9NUQ2); Phosphatidate cytidylyltransferase 2 (CDS2, O95674); CDP-diacylglycerol--glycerol-3-phosphate 3-phosphatidyltransferase, mitochondrial (PGS1, Q32NB8); Phosphatidylglycerophosphatase and protein-tyrosine phosphatase 1 (PTPMT1, Q8WUK0); Cardiolipin synthase (CRLS1, Q9UJA2); Glycerol-3-phosphate acyltransferase

## Genes in the diagram
GPAM

## Metabolites
Arachidonyl-CoA; CDP-DG(18:1(9Z)/20:4(5Z,8Z,11Z,14Z)); Coenzyme A; Cytidine monophosphate; Cytidine triphosphate; Dihydroxyacetone phosphate; Glycerol 3-phosphate; Hydrogen Ion; LysoPA(18:1(9Z)/0:0); NAD; NADH; Oleoyl-CoA; PA(18:1(9Z)/20:4(5Z,8Z,11Z,14Z)); PG(16:0/16:0); PGP(18:1(9Z)/20:4(5Z,8Z,11Z,14Z)); Phosphate; Pyrophosphate; Water

## Summary
Cardiolipin (CL) is an important component of the inner mitochondrial membrane where it constitutes about 20% of the total lipid composition. It is essential for the optimal function of numerous enzymes that are involved in mitochondrial energy metabolism (Wikipedia). Cardiolipin biosynthesis occurs mainly in the mitochondria, but there also exists an alternative synthesis route for CDP-diacylglycerol that takes place in the endoplasmic reticulum. This second route may supplement this pathway. All membrane-localized enzymes are coloured dark green in the image. First, dihydroxyacetone phosphate (or glycerone phosphate) from glycolysis is used by the cytosolic enzyme glycerol-3-phosphate dehydrogenase [NAD(+)] to synthesize sn-glycerol 3-phosphate. Second, the mitochondrial outer membrane enzyme glycerol-3-phosphate acyltransferase esterifies an acyl-group to the sn-1 position of sn-glycerol 3-phosphate to form 1-acyl-sn-glycerol 3-phosphate (lysophosphatidic acid or LPA). Third, the enzyme 1-acyl-sn-glycerol-3-phosphate acyltransferase converts LPA into phosphatidic acid (PA or 1,2-diacyl-sn-glycerol 3-phosphate) by esterifying an acyl-group to the sn-2 position of the glycerol backbone. PA is then transferred to the inner mitochondrial membrane to continue cardiolipin synthesis. Fourth, magnesium-dependent phosphatidate cytidylyltransferase catalyzes the conversion of PA into CDP-diacylglycerol. Fifth, CDP-diacylglycerol--glycerol-3-phosphate 3-phosphatidyltransferase synthesizes phosphatidylglycerophosphate (PGP). Sixth, phosphatidylglycerophosphatase and protein-tyrosine phosphatase dephosphorylates PGP to form phosphatidylglycerol (PG). Last, cardiolipin synthase catalyzes the synthesis of cardiolipin by transferring a phosphatidyl group from a second CDP-diacylglycerol to PG. It requires a divalent metal cation cofactor.

## References
PMID 16678169, PMID 21173190, PMID 22409430, PMID 16460752, PMID 24549054, PMID 7772607, PMID 14702039, PMID 17974005